One subsystem of AGORA2 Escherichia coli DEC13C, a genome-scale metabolic model of Escherichia coli DEC13C, version 2.01: 13 reactions and 21 genes.

reaction | equation | compartment | EC | gene rule | PMID
D-Glutamate hydro-lyase (cyclizing) | D-Glutamate ⇌ 5-Oxo-D-proline + H2O | cytosol | - | BC76_RS09670 | -
glutamate racemase | D-Glutamate ⇌ L-glutamate | cytosol | 5.1.1.3 | 868198.3.4788.peg | -
4-aminobutyrate transaminase | 4-Aminobutanoate + 2-Oxoglutarate ⇌ L-glutamate + Succinic semialdehyde | cytosol | 2.6.1.19 | BC76_RS09510 or BC76_RS16590 | -
L-Alanine Transaminase | 2-Oxoglutarate + L-alanine ⇌ L-glutamate + Pyruvate | cytosol | 2.6.1.2 | 868198.3.2918.peg | -
ATP:L-glutamate 1-phosphotransferase | ATP + L-glutamate + H+ ⇌ ADP + L-Glutamyl 1-phosphate | cytosol | - | WP_000111269.1 or BC76_RS08215 | -
Glutamine Synthetase | ATP + L-glutamate + Ammonium → ADP + L-glutamine + H+ + phosphate | cytosol | 6.3.1.2 | 868198.3.4631_18.peg | -
glutaminase | L-glutamine + H2O → L-glutamate + Ammonium | cytosol | 1.4.1.13, 1.4.7.1, 3.5.1.2, 3.5.1.38, 4.3.3.6, 6.3.4.2, 6.3.5.2, 6.3.5.4, 6.3.5.5 | 868198.3.1964.peg or 868198.3.631.peg | -
Glutamate Decarboxylase | L-glutamate + H+ → 4-Aminobutanoate + CO2 | cytosol | 4.1.1.15 | (BC76_RS04895 or BC76_RS15755) or (WP_001295380.1 or WP_000978647.1) | -
glutamate dehydrogenase (NADP) | L-glutamate + H2O + NADP+ ⇌ 2-Oxoglutarate + H+ + NADPH + Ammonium | cytosol | 1.4.1.4 | 868198.3.2288_8.peg | -
L-Glutamate:NADP+ oxidoreductase (transaminating) | 2 L-glutamate + NADP+ ⇌ 2-Oxoglutarate + L-glutamine + H+ + NADPH | cytosol | 1.4.1.13 | (BC76_RS06270 or BC76_RS09610) and BC76_RS06275 | -
glutamate synthase (NADH2) | 2-Oxoglutarate + L-glutamine + H+ + NADH → 2 L-glutamate + NAD+ | cytosol | 1.4.1.13 | 868198.3.3961_1.peg or 868198.3.3962_2.peg | -
1-pyrroline-5-carboxylate dehydrogenase | 1-Pyrroline-5-carboxylate + 2 H2O + NAD+ → L-glutamate + H+ + NADH | cytosol | 1.5.1.12 | BC76_RS18465 | -
1-pyrroline-5-carboxylate dehydrogenase | L-Glutamate 5-semialdehyde + H2O + NAD+ → L-glutamate + 2 H+ + NADH | cytosol | 1.5.1.12 | BC76_RS18465 | -

Genes: BC76_RS09510, BC76_RS16590, 868198.3.2918.peg, WP_000111269.1, BC76_RS08215, 868198.3.4631_18.peg, BC76_RS04895, BC76_RS15755, WP_001295380.1, WP_000978647.1, 868198.3.2288_8.peg, BC76_RS09670, 868198.3.1964.peg, 868198.3.631.peg, BC76_RS06270, BC76_RS09610, BC76_RS06275, 868198.3.4788.peg, 868198.3.3961_1.peg, 868198.3.3962_2.peg, BC76_RS18465

Subsystem: Glutamate metabolism